One subsystem of iCG875 (xueliang20/MPECMM), a genome-scale metabolic model of Corynebacterium glutamicum ATCC 13032: 18 reactions and 14 genes.
The model file names no subsystems; reactions are grouped by the subsystem or pathway that their identifiers have in BiGG, VMH, KEGG or MetaCyc, so a group may be only a fragment of its pathway.

- Acetyl-CoA + L-Homoserine => CoA + O-Acetyl-L-homoserine in the cytosol. homoserine O-acetyltransferase (EC 2.3.1.46), encoded by Cgl0652 or Cgl0839.
- O-Acetyl-L-homoserine + Methanethiol <=> Acetate + H+ + L-Methionine in the cytosol. O acetylhomoserine  thiol  lyase (EC 2.5.1.49), encoded by Cgl0653.
- ATP + H2O + L-Methionine => Diphosphate + Phosphate + S-Adenosyl-L-methionine in the cytosol. methionine adenosyltransferase (EC 2.5.1.6), encoded by Cgl1603.
- S-Adenosyl-L-methionine + L-Homocysteine => S-Adenosyl-L-homocysteine + H+ + L-Methionine in the cytosol. Homocysteine S-methyltransferase (EC 2.1.1.10), no gene assigned.
- S-Adenosyl-L-homocysteine + H2O => Adenine + S-Ribosyl-L-homocysteine in the cytosol. S-adenosylhomocysteine nucleosidase (EC 3.2.2.9), encoded by Cgl2802.
- S-Adenosyl-L-homocysteine + H2O => Adenosine + L-Homocysteine in the cytosol. Adenosylhomocysteinase (EC 3.3.1.1), encoded by Cgl0752.
- 5-Methyltetrahydrofolate + L-Homocysteine => H+ + L-Methionine + 5,6,7,8-Tetrahydrofolate in the cytosol. methionine synthase (EC 2.1.1.13), encoded by Cgl1507 or Cgl1139 or Cgl2129.
- Hydrogen peroxide + L-Methionine => H2O + L-Methionine Sulfoxide in the cytosol. Methionine oxidation (spontaneous), no gene assigned.
- Reduced thioredoxin + L-Methionine Sulfoxide => L-Methionine + H2O + Oxidized thioredoxin in the cytosol. L-methionine_S-oxide reductase (EC 1.8.4.14, 1.8.4.13), encoded by Cgl3091 or Cgl2926.
- Hydrogen peroxide + L-Methionine => H2O + metsox R L in the cytosol. Methionine oxidation 2 (spontaneous), no gene assigned.
- metsox R L + Reduced thioredoxin => H2O + L-Methionine + Oxidized thioredoxin in the cytosol. L-methionine_R-sulfoxide reductase (EC 1.8.4.14), no gene assigned.
- L-Homocysteine + L-Serine => L-Cystathionine + H2O in the cytosol. Cystathionine beta synthase (EC 4.2.1.22), no gene assigned.
- H2O + L-Cystathionine => Pyruvate + L-Homocysteine + Ammonium in the cytosol. cystathionine b-lyase (EC 4.4.1.8), encoded by Cgl2309.
- L-Cystathionine + H2O => 2-Oxobutanoate + L-Cysteine + Ammonium in the cytosol. Cystathionine g lyase (EC 4.4.1.1), no gene assigned.
- L-Cysteine + O-Succinyl-L-homoserine => H+ + Succinate + L-Cystathionine in the cytosol. cystathionine gamma-synthase (EC 2.5.1.48), encoded by Cgl2446 or Cgl2786.
- O-Acetyl-L-homoserine + Hydrogen sulfide => Acetate + H+ + L-Homocysteine in the cytosol. O acetylhomoserine  thiol  lyase (EC 2.5.1.49), encoded by Cgl2446 or Cgl2786.
- O-Succinyl-L-homoserine + Hydrogen sulfide => Succinate + L-Homocysteine + H+ in the cytosol. O-succinylhomoserine lyase (H2S) (EC 2.5.1.-, 2.5.1.48), encoded by Cgl2446 or Cgl2786.
- H2O + O-Succinyl-L-homoserine => 2-Oxobutanoate + H+ + Ammonium + Succinate in the cytosol. O succinylhomoserine lyase  elimination (EC 2.5.1.48, 4.2.99.9, 4.3.1), encoded by Cgl2446 or Cgl2786.

Genes: Cgl2309, Cgl2446, Cgl2786, Cgl1507, Cgl1139, Cgl2129, Cgl1603, Cgl0652, Cgl0839, Cgl2802, Cgl3091, Cgl2926, Cgl0752, Cgl0653

Subsystem: Methionine Metabolism